Cardiolipin Biosynthesis CL(18:1(9Z)/20:4(5Z,8Z,11Z,14Z)/20:4(5Z,8Z,11Z,14Z)/20:4(5Z,8Z,11Z,14Z)) (SMP0029144, PW030021)

Organism: Homo sapiens
Category: Metabolic

Summary
Cardiolipin (CL) is an important component of the inner mitochondrial membrane where it constitutes about 20% of the total lipid composition. It is essential for the optimal function of numerous enzymes that are involved in mitochondrial energy metabolism. (Wikipedia) Cardiolipin biosynthesis occurs mainly in the mitochondria, but there also exists an alternative synthesis route for CDP-diacylglycerol that takes place in the endoplasmic reticulum. This second route may supplement this pathway. All membrane-localized enzymes are coloured dark green in the image. First, dihydroxyacetone phosphate (or glycerone phosphate) from glycolysis is used by the cytosolic enzyme glycerol-3-phosphate dehydrogenase [NAD(+)] to synthesize sn-glycerol 3-phosphate. Second, the mitochondrial outer membrane enzyme glycerol-3-phosphate acyltransferase esterifies an acyl-group to the sn-1 position of sn-glycerol 3-phosphate to form 1-acyl-sn-glycerol 3-phosphate (lysophosphatidic acid or LPA). Third, the enzyme 1-acyl-sn-glycerol-3-phosphate acyltransferase converts LPA into phosphatidic acid (PA or 1,2-diacyl-sn-glycerol 3-phosphate) by esterifying an acyl-group to the sn-2 position of the glycerol backbone. PA is then transferred to the inner mitochondrial membrane to continue cardiolipin synthesis. Fourth, magnesium-dependent phosphatidate cytidylyltransferase catalyzes the conversion of PA into CDP-diacylglycerol. Fifth, CDP-diacylglycerol--glycerol-3-phosphate 3-phosphatidyltransferase synthesizes phosphatidylglycerophosphate (PGP). Sixth, phosphatidylglycerophosphatase and protein-tyrosine phosphatase dephosphorylates PGP to form phosphatidylglycerol (PG). Last, cardiolipin synthase catalyzes the synthesis of cardiolipin by transferring a phosphatidyl group from a second CDP-diacylglycerol to PG. It requires a divalent metal cation cofactor.

Reactions
1. NADH + Dihydroxyacetone phosphate + Hydrogen Ion => NAD + Glycerol 3-phosphate; enzyme: Glycerol-3-phosphate dehydrogenase [NAD(+)], cytoplasmic (GPD1)
2. Oleoyl-CoA + Glycerol 3-phosphate => Coenzyme A + LPA(18:1(9Z)/0:0); enzyme: Glycerol-3-phosphate acyltransferase 1, mitochondrial (GPAM)
3. LPA(18:1(9Z)/0:0) + Arachidonyl-CoA => PA(18:1(9Z)/20:4(5Z,8Z,11Z,14Z)) + Coenzyme A; enzyme: 1-acyl-sn-glycerol-3-phosphate acyltransferase epsilon (AGPAT5)
4. PA(18:1(9Z)/20:4(5Z,8Z,11Z,14Z)) + Cytidine triphosphate => CDP-DG(18:1(9Z)/20:4(5Z,8Z,11Z,14Z)) + Pyrophosphate; enzyme: Phosphatidate cytidylyltransferase 2 (CDS2); EC 2.7.7.41
5. CDP-DG(18:1(9Z)/20:4(5Z,8Z,11Z,14Z)) + Glycerol 3-phosphate => Cytidine monophosphate + PGP(18:1(9Z)/20:4(5Z,8Z,11Z,14Z)); enzyme: CDP-diacylglycerol--glycerol-3-phosphate 3-phosphatidyltransferase, mitochondrial (PGS1); EC 2.7.8.5
6. Water + PGP(18:1(9Z)/20:4(5Z,8Z,11Z,14Z)) => Phosphate + PG(18:1(9Z)/20:4(5Z,8Z,11Z,14Z)); enzyme: Phosphatidylglycerophosphatase and protein-tyrosine phosphatase 1 (PTPMT1)
7. CDP-DG(20:4(5Z,8Z,11Z,14Z)/20:4(5Z,8Z,11Z,14Z)) + PG(18:1(9Z)/20:4(5Z,8Z,11Z,14Z)) => Cytidine monophosphate + CL(18:1(9Z)/20:4(5Z,8Z,11Z,14Z)/20:4(5Z,8Z,11Z,14Z)/20:4(5Z,8Z,11Z,14Z)); enzyme: Cardiolipin synthase (CRLS1)

Linked pathways
Glycolysis via Dihydroxyacetone phosphate

Proteins
Phosphatidate cytidylyltransferase 2 (CDS2, O95674); Cardiolipin synthase (CRLS1, Q9UJA2); CDP-diacylglycerol--glycerol-3-phosphate 3-phosphatidyltransferase, mitochondrial (PGS1, Q32NB8); Glycerol-3-phosphate acyltransferase 1, mitochondrial (GPAM, Q9HCL2); Glycerol-3-phosphate dehydrogenase [NAD(+)], cytoplasmic (GPD1, P21695); Phosphatidylglycerophosphatase and protein-tyrosine phosphatase 1 (PTPMT1, Q8WUK0); 1-acyl-sn-glycerol-3-phosphate acyltransferase epsilon (AGPAT5, Q9NUQ2)

Metabolites
Arachidonyl-CoA; CDP-DG(18:1(9Z)/20:4(5Z,8Z,11Z,14Z)); CDP-DG(20:4(5Z,8Z,11Z,14Z)/20:4(5Z,8Z,11Z,14Z)); CL(18:1(9Z)/20:4(5Z,8Z,11Z,14Z)/20:4(5Z,8Z,11Z,14Z)/20:4(5Z,8Z,11Z,14Z)); Coenzyme A; Cytidine monophosphate; Cytidine triphosphate; Dihydroxyacetone phosphate; Glycerol 3-phosphate; Hydrogen Ion; LPA(18:1(9Z)/0:0); NAD; NADH; Oleoyl-CoA; PA(18:1(9Z)/20:4(5Z,8Z,11Z,14Z)); PG(18:1(9Z)/20:4(5Z,8Z,11Z,14Z)); PGP(18:1(9Z)/20:4(5Z,8Z,11Z,14Z)); Phosphate; Pyrophosphate; Water

References
PMID 16678169, PMID 21173190, PMID 22409430, PMID 18238778, PMID 16460752, PMID 24549054, PMID 7772607, PMID 14702039, PMID 17974005